A KEGG organism pathway
Organism: Bordetella trematum (Prokaryotes > Bacteria > Betaproteobacteria > Bordetella)
Derived from the reference map by orthology, which does not show that the pathway is active here.
Only part of this genome's gene assignments is listed here. (part 2 of 3)

## Reaction sequence 15 (genes listed for only part of it)
4) 4-(Cytidine 5'-diphospho)-2-C-methyl-D-erythritol <=> 2-Phospho-4-(cytidine 5'-diphospho)-2-C-methyl-D-erythritol. 4-(Cytidine 5'-diphospho)-2-C-methyl-D-erythritol + ATP <=> 2-Phospho-4-(cytidine 5'-diphospho)-2-C-methyl-D-erythritol + ADP (R05634, EC 2.7.1.148). Catalysed by 4-diphosphocytidyl-2-C-methyl-D-erythritol kinase: ipk (SAMEA390648701827).
5) 2-Phospho-4-(cytidine 5'-diphospho)-2-C-methyl-D-erythritol <=> 2-C-Methyl-D-erythritol 2,4-cyclodiphosphate. 2-Phospho-4-(cytidine 5'-diphospho)-2-C-methyl-D-erythritol <=> 2-C-Methyl-D-erythritol 2,4-cyclodiphosphate + CMP (R05637, EC 4.6.1.12). Catalysed by 2-C-methyl-D-erythritol 2,4-cyclodiphosphate synthase: ispF (SAMEA390648702505).
6) 2-C-Methyl-D-erythritol 2,4-cyclodiphosphate <=> 1-Hydroxy-2-methyl-2-butenyl 4-diphosphate. 2-C-Methyl-D-erythritol 2,4-cyclodiphosphate + 2 Reduced ferredoxin <=> 1-Hydroxy-2-methyl-2-butenyl 4-diphosphate + H2O + 2 Oxidized ferredoxin (R08689, EC 1.17.7.1). Catalysed by (E)-4-hydroxy-3-methylbut-2-enyl-diphosphate synthase: ispG (SAMEA390648704030). Alternatively: 1-Hydroxy-2-methyl-2-butenyl 4-diphosphate + H2O + Oxidized flavodoxin <=> 2-C-Methyl-D-erythritol 2,4-cyclodiphosphate + Reduced flavodoxin (R10859, EC 1.17.7.3). Catalysed by (E)-4-hydroxy-3-methylbut-2-enyl-diphosphate synthase: ispG.
7) 1-Hydroxy-2-methyl-2-butenyl 4-diphosphate <=> Isopentenyl diphosphate. 1-Hydroxy-2-methyl-2-butenyl 4-diphosphate + 2 Reduced ferredoxin + 2 H+ <=> Isopentenyl diphosphate + 2 Oxidized ferredoxin + H2O (R05884, EC 1.17.7.4). Catalysed by 4-hydroxy-3-methylbut-2-en-1-yl diphosphate reductase: ispH (SAMEA390648704092).
8) Isopentenyl diphosphate <=> Dimethylallyl diphosphate. Reaction R01123.

## Reaction sequence 16 (genes listed for only part of it)
1) L-Aspartate <=> 4-Phospho-L-aspartate. Reaction R00480 (ask), as in step 1 of reaction sequence 9.
2) 4-Phospho-L-aspartate <=> L-Aspartate 4-semialdehyde. Reaction R02291 (asd), as in step 2 of reaction sequence 9.
3) L-Aspartate 4-semialdehyde <=> (2S,4S)-4-Hydroxy-2,3,4,5-tetrahydrodipicolinate. L-Aspartate 4-semialdehyde + Pyruvate <=> (2S,4S)-4-Hydroxy-2,3,4,5-tetrahydrodipicolinate + H2O (R10147, EC 4.3.3.7). Catalysed by 4-hydroxy-tetrahydrodipicolinate synthase: dapA2_1 (SAMEA390648700086), dapA1 (SAMEA390648701349), dapA4 (SAMEA390648701667), dapA (SAMEA390648702958).
4) (2S,4S)-4-Hydroxy-2,3,4,5-tetrahydrodipicolinate <=> 2,3,4,5-Tetrahydrodipicolinate. 2,3,4,5-Tetrahydrodipicolinate + NAD+ + H2O <=> (2S,4S)-4-Hydroxy-2,3,4,5-tetrahydrodipicolinate + NADH + H+ (R04198, EC 1.17.1.8). Catalysed by 4-hydroxy-tetrahydrodipicolinate reductase: dapB (SAMEA390648700257). Alternatively: 2,3,4,5-Tetrahydrodipicolinate + NADP+ + H2O <=> (2S,4S)-4-Hydroxy-2,3,4,5-tetrahydrodipicolinate + NADPH + H+ (R04199, EC 1.17.1.8). Catalysed by 4-hydroxy-tetrahydrodipicolinate reductase: dapB.
5) 2,3,4,5-Tetrahydrodipicolinate <=> LL-2,6-Diaminoheptanedioate. Reaction R07613.
6) LL-2,6-Diaminoheptanedioate <=> meso-2,6-Diaminoheptanedioate (R02735, EC 5.1.1.7). Catalysed by diaminopimelate epimerase: dapF (SAMEA390648701396).
7) meso-2,6-Diaminoheptanedioate <=> L-Lysine. meso-2,6-Diaminoheptanedioate <=> L-Lysine + CO2 (R00451, EC 4.1.1.20). Catalysed by diaminopimelate decarboxylase: lysA (SAMEA390648701298).

## Reaction sequence 17 (genes listed for only part of it)
1) Ammonia <=> L-Glutamine. Reaction R00253.
2) L-Glutamine <=> Carbamoyl phosphate. 2 ATP + L-Glutamine + HCO3- + H2O <=> 2 ADP + Orthophosphate + L-Glutamate + Carbamoyl phosphate (R00575, EC 6.3.5.5). Catalysed by carbamoyl-phosphate synthase large subunit: carB (SAMEA390648702252); carbamoyl-phosphate synthase small subunit: carA (SAMEA390648702251).
3) Carbamoyl phosphate <=> L-Citrulline. Carbamoyl phosphate + L-Ornithine <=> Orthophosphate + L-Citrulline (R01398, EC 2.1.3.3). Catalysed by ornithine carbamoyltransferase: argF (SAMEA390648703656).
4) L-Citrulline <=> N-(L-Arginino)succinate. ATP + L-Citrulline + L-Aspartate <=> AMP + Diphosphate + N-(L-Arginino)succinate (R01954, EC 6.3.4.5). Catalysed by argininosuccinate synthase: argG (SAMEA390648703657).
5) N-(L-Arginino)succinate <=> L-Arginine. N-(L-Arginino)succinate <=> Fumarate + L-Arginine (R01086, EC 4.3.2.1). Catalysed by argininosuccinate lyase: argH (SAMEA390648703515).
6) L-Arginine <=> CO2 + Ammonia. Reaction R13308.

## Reaction sequence 18 (genes listed for only part of it)
1) D-Glucose 1-phosphate <=> dTDP-glucose. dTTP + D-Glucose 1-phosphate <=> Diphosphate + dTDP-glucose (R02328, EC 2.7.7.24). Catalysed by glucose-1-phosphate thymidylyltransferase: rfbA (SAMEA390648701364).
2) dTDP-glucose <=> dTDP-4-oxo-6-deoxy-D-glucose. dTDP-glucose <=> dTDP-4-oxo-6-deoxy-D-glucose + H2O (R06513, EC 4.2.1.46). Catalysed by dTDP-glucose 4,6-dehydratase: rfbB (SAMEA390648701361).
3) dTDP-4-oxo-6-deoxy-D-glucose <=> dTDP-4-dehydro-beta-L-rhamnose (R06514, EC 5.1.3.13). Catalysed by dTDP-4-dehydrorhamnose 3,5-epimerase: rfbC (SAMEA390648701365).
4) dTDP-4-dehydro-beta-L-rhamnose <=> dTDP-L-rhamnose. Reaction R02777.

## Reaction sequence 19 (genes listed for only part of it)
1) Dimethylallyl diphosphate + Isopentenyl diphosphate <=> Geranyl diphosphate. Dimethylallyl diphosphate + Isopentenyl diphosphate <=> Diphosphate + Geranyl diphosphate (R01658, EC 2.5.1.1). Catalysed by farnesyl diphosphate synthase: ispA (SAMEA390648703737).
2) Geranyl diphosphate + Isopentenyl diphosphate <=> trans,trans-Farnesyl diphosphate. Geranyl diphosphate + Isopentenyl diphosphate <=> Diphosphate + trans,trans-Farnesyl diphosphate (R02003, EC 2.5.1.10). Catalysed by farnesyl diphosphate synthase: ispA.
3) trans,trans-Farnesyl diphosphate + Isopentenyl diphosphate <=> Geranylgeranyl diphosphate. Reaction R02061.

## Further reactions
  Delta7-Avenasterol <=> 5-Dehydroavenasterol. Delta7-Avenasterol + 2 Ferrocytochrome b5 + Oxygen + 2 H+ <=> 5-Dehydroavenasterol + 2 Ferricytochrome b5 + 2 H2O (R07486, EC 1.14.19.20). Catalysed by Delta7-sterol 5-desaturase: SAMEA390648703326.
  Episterol <=> 5-Dehydroepisterol. Episterol + 2 Ferrocytochrome b5 + Oxygen + 2 H+ <=> 5-Dehydroepisterol + 2 Ferricytochrome b5 + 2 H2O (R07491, EC 1.14.19.20). Catalysed by Delta7-sterol 5-desaturase: SAMEA390648703326.
  3-Oxo-OPC8-CoA <=> OPC6-CoA. OPC6-CoA + Acetyl-CoA <=> CoA + 3-Oxo-OPC8-CoA (R07891, EC 2.3.1.16). Catalysed by acetyl-CoA acyltransferase: pcaF_2 (SAMEA390648700041), fadA2 (SAMEA390648701312).
  3-Oxo-OPC6-CoA <=> OPC4-CoA. OPC4-CoA + Acetyl-CoA <=> CoA + 3-Oxo-OPC6-CoA (R07895, EC 2.3.1.16). Catalysed by acetyl-CoA acyltransferase: pcaF_2, fadA2.
  3-Oxo-OPC4-CoA <=> (+)-7-Isojasmonic acid CoA. (+)-7-Isojasmonic acid CoA + Acetyl-CoA <=> CoA + 3-Oxo-OPC4-CoA (R07899, EC 2.3.1.16). Catalysed by acetyl-CoA acyltransferase: pcaF_2, fadA2.
  Geranylgeranyl diphosphate <=> Prephytoene diphosphate. 2 Geranylgeranyl diphosphate <=> Diphosphate + Prephytoene diphosphate (R02065, EC 2.5.1.32). Catalysed by 15-cis-phytoene synthase: crtM (SAMEA390648704110).
  Prephytoene diphosphate <=> 15-cis-Phytoene. Prephytoene diphosphate <=> Diphosphate + 15-cis-Phytoene (R04218, EC 2.5.1.32). Catalysed by 15-cis-phytoene synthase: crtM.
  Acetyl-CoA <=> Acetoacetyl-CoA. 2 Acetyl-CoA <=> CoA + Acetoacetyl-CoA (R00238, EC 2.3.1.16, 2.3.1.9). Catalysed by acetyl-CoA C-acetyltransferase: phbA (SAMEA390648700038), thlA (SAMEA390648701151), fadA5_1 (SAMEA390648701706), SAMEA390648701919, bktB_1 (SAMEA390648702870), fadA5_2 (SAMEA390648703268), bktB_2 (SAMEA390648704178); acetyl-CoA acyltransferase: pcaF_2, fadA2.
  trans-Anhydromevalonate 5-phosphate <=> Isopentenyl phosphate. trans-Anhydromevalonate 5-phosphate <=> Isopentenyl phosphate + CO2 (R12895, EC 4.1.1.126). Catalysed by flavin prenyltransferase: ubiX.
  2-Phosphoglycolate <=> Glycolate. 2-Phosphoglycolate + H2O <=> Glycolate + Orthophosphate (R01334, EC 3.1.3.18). Catalysed by phosphoglycolate phosphatase: cbbzC (SAMEA390648700950), gph_1 (SAMEA390648701456), ppaX (SAMEA390648701584), SAMEA390648702556.
  Glycolate + Oxygen <=> Glyoxylate + Hydrogen peroxide (R00475, EC 1.1.3.15). Catalysed by glycolate dehydrogenase FAD-linked subunit: glcD1 (SAMEA390648703711); glycolate dehydrogenase FAD-binding subunit: glcE (SAMEA390648703710); glycolate dehydrogenase iron-sulfur subunit: glcF (SAMEA390648703709).
  Hydrogen peroxide <=> Oxygen. 2 Hydrogen peroxide <=> Oxygen + 2 H2O (R00009, EC 1.11.1.6). Catalysed by catalase: katA (SAMEA390648700487), katB (SAMEA390648701640).
  Glyoxylate + L-Glutamate <=> 2-Oxoglutarate + Glycine. Glycine + 2-Oxoglutarate <=> Glyoxylate + L-Glutamate (R00372, EC 2.6.1.-). Catalysed by 2-aminoadipate transaminase: lysN_1 (SAMEA390648701347), lysN_2 (SAMEA390648701441).
  Glycine <=> L-Serine. 5,10-Methylenetetrahydrofolate + Glycine + H2O <=> Tetrahydrofolate + L-Serine (R00945, EC 2.1.2.1). Catalysed by glycine hydroxymethyltransferase: glyA_1 (SAMEA390648700693), glyA_2 (SAMEA390648702939).
  Hydroxypyruvate <=> D-Glycerate. D-Glycerate + NAD+ <=> Hydroxypyruvate + NADH + H+ (R01388, EC 1.1.1.26, 1.1.1.81). Catalysed by glyoxylate reductase: ghrB_2 (SAMEA390648702387); glyoxylate/hydroxypyruvate reductase: ghrA (SAMEA390648703041).
  Hydroxypyruvate <=> D-Glycerate. D-Glycerate + NADP+ <=> Hydroxypyruvate + NADPH + H+ (R01392, EC 1.1.1.79, 1.1.1.81). Catalysed by glyoxylate/hydroxypyruvate reductase: ghrA.
  Glycine <=> Ammonia. Glycine + Tetrahydrofolate + NAD+ <=> 5,10-Methylenetetrahydrofolate + Ammonia + CO2 + NADH + H+ (R01221, EC 1.4.1.27). Catalysed by glycine cleavage system P protein (glycine dehydrogenase): gcvP (SAMEA390648701788); dihydrolipoyl dehydrogenase: odhL (SAMEA390648702683), pdhD_1 (SAMEA390648703134), pdhD_2 (SAMEA390648703145), lpdA (SAMEA390648703483); glycine cleavage system T protein (aminomethyltransferase): gcvT (SAMEA390648701786); glycine cleavage system H protein: gcvH (SAMEA390648701787).
  Demethylmenaquinol <=> Menaquinol. Demethylmenaquinol + S-Adenosyl-L-methionine <=> Menaquinol + S-Adenosyl-L-homocysteine (R09736, EC 2.1.1.163). Catalysed by demethylmenaquinone methyltransferase / 2-methoxy-6-polyprenyl-1,4-benzoquinol methylase: ubiE.
  3,4-Dihydroxy-L-phenylalanine <=> 4,5-seco-Dopa. 3,4-Dihydroxy-L-phenylalanine + Oxygen <=> 4,5-seco-Dopa (R08836, EC 1.13.11.-). Catalysed by 4,5-DOPA dioxygenase extradiol: ygiD (SAMEA390648700013).
  D-Fructose 6-phosphate <=> D-Mannose 6-phosphate. D-Mannose 6-phosphate <=> D-Fructose 6-phosphate (R00772, EC 5.3.1.8). Catalysed by mannose-1-phosphate guanylyltransferase / mannose-6-phosphate isomerase: algA (SAMEA390648702451).
  D-Mannose 6-phosphate <=> D-Mannose 1-phosphate (R01818, EC 5.4.2.8). Catalysed by phosphomannomutase / phosphoglucomutase: pgm (SAMEA390648701810).
  D-Mannose 1-phosphate <=> GDP-mannose. GTP + D-Mannose 1-phosphate <=> Diphosphate + GDP-mannose (R00885, EC 2.7.7.13). Catalysed by mannose-1-phosphate guanylyltransferase / mannose-6-phosphate isomerase: algA.
  Anthranilate <=> Anthraniloyl-CoA. ATP + Anthranilate + CoA <=> AMP + Diphosphate + Anthraniloyl-CoA (R00982, EC 6.2.1.32). Catalysed by 2-aminobenzoate-CoA ligase: bclA_1 (SAMEA390648700750).
  Anthraniloyl-CoA <=> 2-Methylquinolin-4-ol. Anthraniloyl-CoA + 2 Malonyl-CoA <=> 2-Methylquinolin-4-ol + 3 CO2 + 3 CoA (R12049, EC 2.3.1.-). Catalysed by acyl carrier protein: acpP (SAMEA390648702568).
  Indoleglycerol phosphate <=> Indole. Indoleglycerol phosphate <=> Indole + D-Glyceraldehyde 3-phosphate (R02340, EC 4.2.1.20). Catalysed by tryptophan synthase alpha chain: trpA_1, trpA_2; tryptophan synthase beta chain: trpB_1, trpB_2.
  L-Methionine <=> S-Adenosyl-L-methionine. Orthophosphate + Diphosphate + S-Adenosyl-L-methionine <=> ATP + L-Methionine + H2O (R00177, EC 2.5.1.6). Catalysed by S-adenosylmethionine synthetase: metK (SAMEA390648701399).
  Prephenate <=> L-Arogenate. Oxaloacetate + L-Arogenate <=> L-Aspartate + Prephenate (R01731, EC 2.6.1.57). Catalysed by aromatic-amino-acid transaminase: tyrB.
  L-Arogenate <=> L-Phenylalanine. L-Arogenate <=> L-Phenylalanine + H2O + CO2 (R00691, EC 4.2.1.51). Catalysed by chorismate mutase / prephenate dehydratase: pheA_1, pheA_2.
  L-Glutamate + L-Cysteine => gamma-L-Glutamyl-L-cysteine. ATP + L-Glutamate + L-Cysteine <=> ADP + Orthophosphate + gamma-L-Glutamyl-L-cysteine (R00894, EC 6.3.2.2). Catalysed by glutamate---cysteine ligase: gshA (SAMEA390648700904).
  trans,trans-Farnesyl diphosphate <=> di-trans,poly-cis-Undecaprenyl diphosphate. trans,trans-Farnesyl diphosphate + 8 Isopentenyl diphosphate <=> di-trans,poly-cis-Undecaprenyl diphosphate + 8 Diphosphate (R06447, EC 2.5.1.31). Catalysed by undecaprenyl diphosphate synthase: rth (SAMEA390648703414).
  trans,trans-Farnesyl diphosphate <=> all-trans-Octaprenyl diphosphate. trans,trans-Farnesyl diphosphate + 5 Isopentenyl diphosphate <=> all-trans-Octaprenyl diphosphate + 5 Diphosphate (R09248, EC 2.5.1.90). Catalysed by octaprenyl-diphosphate synthase: cel (SAMEA390648701498).
  S-Farnesyl protein <=> Protein C-terminal S-farnesyl-L-cysteine. S-Farnesyl protein + H2O <=> Protein C-terminal S-farnesyl-L-cysteine + Peptide (R09845, EC 3.4.24.84). Catalysed by STE24 endopeptidase: htpX_2 (SAMEA390648703823).
  Acyl-carrier protein + Malonyl-CoA <=> Malonyl-[acyl-carrier protein]. Malonyl-CoA + Acyl-carrier protein <=> CoA + Malonyl-[acyl-carrier protein] (R01626, EC 2.3.1.39). Catalysed by [acyl-carrier-protein] S-malonyltransferase: fabD (SAMEA390648702566).
  Acetyl-CoA <=> Malonyl-CoA. ATP + Acetyl-CoA + HCO3- <=> ADP + Orthophosphate + Malonyl-CoA (R00742, EC 6.4.1.2). Catalysed by acetyl-CoA carboxylase, biotin carboxylase subunit: accC_1 (SAMEA390648700726), accC_2 (SAMEA390648701058), accC_3 (SAMEA390648701756); acetyl-CoA carboxylase carboxyl transferase subunit alpha: accA (SAMEA390648700056); acetyl-CoA carboxylase carboxyl transferase subunit beta: accD (SAMEA390648702552); acetyl-CoA carboxylase biotin carboxyl carrier protein: accB_1 (SAMEA390648700727), accB_2 (SAMEA390648701059), SAMEA390648701757.
  Acetaldehyde <=> Acetate. Acetaldehyde + NAD+ + H2O <=> Acetate + NADH + H+ (R00710, EC 1.2.1.3). Catalysed by aldehyde dehydrogenase (NAD+): puuC (SAMEA390648701173).
  Acetate <=> Acetyl-CoA. ATP + Acetate + CoA <=> AMP + Diphosphate + Acetyl-CoA (R00235, EC 6.2.1.1). Catalysed by acetyl-CoA synthetase: acsA (SAMEA390648702598), bclA_2 (SAMEA390648702622).
  Propanoyl-CoA + Acetyl-CoA <=> 2-Methylacetoacetyl-CoA. Propanoyl-CoA + Acetyl-CoA <=> CoA + 2-Methylacetoacetyl-CoA (R00927, EC 2.3.1.16). Catalysed by acetyl-CoA acyltransferase: pcaF_2, fadA2.
  Acetaldehyde <=> Acetate. Acetaldehyde + NADP+ + H2O <=> Acetate + NADPH + H+ (R00711, EC 1.2.1.-). Catalysed by aldehyde dehydrogenase: acoD (SAMEA390648702060).
  Malonyl-CoA <=> Dodecanoyl-[acyl-carrier protein]. Malonyl-CoA + Acetyl-CoA <=> Dodecanoyl-[acyl-carrier protein] (R11671). Catalysed by 3-oxoacyl-[acyl-carrier protein] reductase: fabG_1 (SAMEA390648700810), fabG_3 (SAMEA390648701174), fabG_5 (SAMEA390648701554), fabG_6 (SAMEA390648701668), fabG_8 (SAMEA390648701900), fabG_10 (SAMEA390648702099), fabG_13 (SAMEA390648702567), fabG_16 (SAMEA390648702886), fabG_18 (SAMEA390648704107); enoyl-[acyl-carrier protein] reductase I: envM (SAMEA390648700619); [acyl-carrier-protein] S-malonyltransferase: fabD.
  4-Hydroxybenzoyl-CoA <=> 4-Hydroxybenzoate. 4-Hydroxybenzoyl-CoA + H2O <=> 4-Hydroxybenzoate + CoA (R01301, EC 3.1.2.23). Catalysed by 4-hydroxybenzoyl-CoA thioesterase: SAMEA390648700749.
  L-Aspartate <=> Oxaloacetate. L-Aspartate + 2-Oxoglutarate <=> Oxaloacetate + L-Glutamate (R00355, EC 2.6.1.1). Catalysed by aspartate aminotransferase: SAMEA390648700668, aspC.
  Pyruvate <=> Phosphoenolpyruvate. ATP + Pyruvate + H2O <=> AMP + Phosphoenolpyruvate + Orthophosphate (R00199, EC 2.7.9.2). Catalysed by pyruvate, water dikinase: ppsA (SAMEA390648703401).
  Pyruvate <=> Phosphoenolpyruvate. ATP + Pyruvate <=> ADP + Phosphoenolpyruvate (R00200, EC 2.7.1.40). Catalysed by pyruvate kinase: pykA (SAMEA390648700470).
  Pyruvate <=> Acetyl-CoA. Pyruvate + CoA + NAD+ <=> Acetyl-CoA + CO2 + NADH + H+ (R00209, EC 1.2.1.104). Catalysed by pyruvate dehydrogenase E1 component: aceE_1 (SAMEA390648702679), aceE_2 (SAMEA390648702693), aceE_3 (SAMEA390648703487); dihydrolipoyl dehydrogenase: odhL, pdhD_1, pdhD_2, lpdA; pyruvate dehydrogenase E2 component (dihydrolipoyllysine-residue acetyltransferase): aceF_1 (SAMEA390648703485), aceF_2 (SAMEA390648703486).
  Oxaloacetate <=> Phosphoenolpyruvate. GTP + Oxaloacetate <=> GDP + Phosphoenolpyruvate + CO2 (R00431, EC 4.1.1.32). Catalysed by phosphoenolpyruvate carboxykinase (GTP): pckG (SAMEA390648703021).
  Oxaloacetate <=> Phosphoenolpyruvate. ITP + Oxaloacetate <=> IDP + Phosphoenolpyruvate + CO2 (R00726, EC 4.1.1.32). Catalysed by phosphoenolpyruvate carboxykinase (GTP): pckG.
  4-Coumarate <=> 4-Hydroxystyrene. 4-Coumarate <=> 4-Hydroxystyrene + CO2 (R02952, EC 4.1.1.102). Catalysed by flavin prenyltransferase: ubiX.
  Sinapyl alcohol <=> Syringyl lignin (R03919, EC 1.11.1.21). Catalysed by catalase-peroxidase: katG (SAMEA390648701200).
  L-Tyrosine <=> 3-(4-Hydroxyphenyl)pyruvate. L-Tyrosine + 2-Oxoglutarate <=> 3-(4-Hydroxyphenyl)pyruvate + L-Glutamate (R00734, EC 2.6.1.1, 2.6.1.57, 2.6.1.9). Catalysed by aspartate aminotransferase: SAMEA390648700668, aspC; histidinol-phosphate aminotransferase: hisC3, hisC2_1, hisC1, hisC2_2; aromatic-amino-acid transaminase: tyrB.
  Coniferyl alcohol <=> Guaiacyl lignin (R02596, EC 1.11.1.21). Catalysed by catalase-peroxidase: katG.
  4-Coumaryl alcohol <=> p-Hydroxyphenyl lignin (R04007, EC 1.11.1.21). Catalysed by catalase-peroxidase: katG.
  Dimethylallyl diphosphate <=> tRNA containing 6-isopentenyladenosine. Dimethylallyl diphosphate + tRNA adenine <=> Diphosphate + tRNA containing 6-isopentenyladenosine (R01122, EC 2.5.1.75). Catalysed by tRNA dimethylallyltransferase: miaA (SAMEA390648700425).
  Dimethylallyl diphosphate <=> 1-Hydroxy-2-methyl-2-butenyl 4-diphosphate. Dimethylallyl diphosphate + 2 Oxidized ferredoxin + H2O <=> 1-Hydroxy-2-methyl-2-butenyl 4-diphosphate + 2 Reduced ferredoxin + 2 H+ (R08210, EC 1.17.7.4). Catalysed by 4-hydroxy-3-methylbut-2-en-1-yl diphosphate reductase: ispH.
  2-Oxoglutarate <=> Succinyl-CoA. 2-Oxoglutarate + CoA + NAD+ <=> Succinyl-CoA + CO2 + NADH + H+ (R08549, EC 1.2.1.105). Catalysed by 2-oxoglutarate dehydrogenase E1 component: sucA (SAMEA390648702681); dihydrolipoyl dehydrogenase: odhL, pdhD_1, pdhD_2, lpdA; 2-oxoglutarate dehydrogenase E2 component (dihydrolipoamide succinyltransferase): odhB (SAMEA390648702682).
  L-Glutamate <=> 2-Oxoglutarate. 2 L-Glutamate + NADP+ <=> L-Glutamine + 2-Oxoglutarate + NADPH + H+ (R00114, EC 1.4.1.13). Catalysed by glutamate synthase (NADPH) large chain: aspB (SAMEA390648701045); glutamate synthase (NADPH) small chain: gltD (SAMEA390648701046).
  L-Glutamate <=> L-Glutamyl 5-phosphate. ATP + L-Glutamate <=> ADP + L-Glutamyl 5-phosphate (R00239, EC 2.7.2.11). Catalysed by glutamate 5-kinase: proB (SAMEA390648701494).
  L-Glutamate <=> N-Acetyl-L-glutamate. Acetyl-CoA + L-Glutamate <=> CoA + N-Acetyl-L-glutamate (R00259, EC 2.3.1.1). Catalysed by glutamate N-acetyltransferase / amino-acid N-acetyltransferase: argJ (SAMEA390648700767); amino-acid N-acetyltransferase: argA (SAMEA390648703788); N-acetylglutamate synthase: ypeA (SAMEA390648701975).
  N-Acetyl-L-glutamate <=> N-Acetyl-L-glutamate 5-phosphate. ATP + N-Acetyl-L-glutamate <=> ADP + N-Acetyl-L-glutamate 5-phosphate (R02649, EC 2.7.2.8). Catalysed by acetylglutamate kinase: argB (SAMEA390648700879).
  L-Glutamate + L-Aspartate 4-semialdehyde <=> 2-Oxoglutarate + L-2,4-Diaminobutanoate (R06977, EC 2.6.1.76). Catalysed by diaminobutyrate-2-oxoglutarate transaminase: ectB (SAMEA390648704058).
  Uroporphyrinogen I <=> Coproporphyrinogen I. Uroporphyrinogen I <=> Coproporphyrinogen I + 4 CO2 (R04972, EC 4.1.1.37). Catalysed by uroporphyrinogen decarboxylase: hemE, SAMEA390648700996.
  Heme <=> Heme O. Heme + H2O + trans,trans-Farnesyl diphosphate <=> Heme O + Diphosphate (R07411, EC 2.5.1.141). Catalysed by heme o synthase: cyoE (SAMEA390648701033).
  Heme O <=> Heme A. Heme O + H2O + 2 Acceptor <=> Heme A + 2 Reduced acceptor (R07412, EC 1.17.99.9). Catalysed by heme a synthase: SAMEA390648701034.
  3-Phospho-D-glycerate <=> 3-Phospho-D-glyceroyl phosphate. ATP + 3-Phospho-D-glycerate <=> ADP + 3-Phospho-D-glyceroyl phosphate (R01512, EC 2.7.2.3). Catalysed by phosphoglycerate kinase: pgk (SAMEA390648702174).
  3-Phospho-D-glycerate <=> 3-Phosphonooxypyruvate. 3-Phospho-D-glycerate + NAD+ <=> 3-Phosphonooxypyruvate + NADH + H+ (R01513, EC 1.1.1.95). Catalysed by D-3-phosphoglycerate dehydrogenase / 2-oxoglutarate reductase: serA_1 (SAMEA390648700843), serA4 (SAMEA390648703262), serA5 (SAMEA390648703306).
  L-Serine <=> Pyruvate. L-Serine <=> Pyruvate + Ammonia (R00220, EC 4.3.1.17, 4.3.1.19). Catalysed by L-serine dehydratase: tdcG (SAMEA390648704072); threonine dehydratase: tdcB_1 (SAMEA390648700203), ilvA_1 (SAMEA390648700851), psdht (SAMEA390648703286); L-serine/L-threonine ammonia-lyase: ilvA_2 (SAMEA390648703344).
  L-Serine <=> O-Phospho-L-serine. O-Phospho-L-serine + H2O <=> L-Serine + Orthophosphate (R00582, EC 3.1.3.3). Catalysed by phosphoserine phosphatase: serB (SAMEA390648702502).
  O-Phospho-L-serine <=> 3-Phosphonooxypyruvate. O-Phospho-L-serine + 2-Oxoglutarate <=> 3-Phosphonooxypyruvate + L-Glutamate (R04173, EC 2.6.1.52). Catalysed by phosphoserine aminotransferase: serC (SAMEA390648702934), pdxF (SAMEA390648703851).
  L-Cystathionine <=> L-Homocysteine. L-Cystathionine + H2O <=> L-Homocysteine + Ammonia + Pyruvate (R01286, EC 4.4.1.13). Catalysed by cysteine-S-conjugate beta-lyase: metC_1 (SAMEA390648701139), metC3_1 (SAMEA390648701515), metC3_2 (SAMEA390648701666), metC_2 (SAMEA390648701694).
  L-Homocysteine <=> L-Methionine. 5-Methyltetrahydrofolate + L-Homocysteine <=> Tetrahydrofolate + L-Methionine (R00946, EC 2.1.1.13). Catalysed by 5-methyltetrahydrofolate--homocysteine methyltransferase: metH (SAMEA390648700815).
  2-(2'-Methylthio)ethylmalic acid <=> 3-(2'-Methylthio)ethylmalic acid (R08620, EC 4.2.1.170). Catalysed by 3-isopropylmalate/(R)-2-methylmalate dehydratase large subunit: leuC1, leuC2.
  2-Oxo-5-methylthiopentanoic acid <=> Homomethionine. 2-Oxo-5-methylthiopentanoic acid + L-Amino acid <=> Homomethionine + 2-Oxo acid (R08622, EC 2.6.1.-). Catalysed by branched-chain amino acid aminotransferase: ilvE_2, ilvE_3.
  L-Homocysteine <=> L-Methionine. 5-Methyltetrahydropteroyltri-L-glutamate + L-Homocysteine <=> Tetrahydropteroyltri-L-glutamate + L-Methionine (R04405, EC 2.1.1.14). Catalysed by 5-methyltetrahydropteroyltriglutamate--homocysteine methyltransferase: metE_1 (SAMEA390648702855), metE_2 (SAMEA390648703988).
  D-Glycerate <=> 2-Phospho-D-glycerate. D-Glycerate + ATP <=> 2-Phospho-D-glycerate + ADP (R08572, EC 2.7.1.165). Catalysed by glycerate 2-kinase: garK (SAMEA390648700471).
  2-Phospho-D-glycerate <=> Phosphoenolpyruvate. 2-Phospho-D-glycerate <=> Phosphoenolpyruvate + H2O (R00658, EC 4.2.1.11). Catalysed by enolase 1/2/3: eno (SAMEA390648702617).
  2-Phospho-D-glycerate <=> 3-Phospho-D-glycerate (R01518, EC 5.4.2.11). Catalysed by 2,3-bisphosphoglycerate-dependent phosphoglycerate mutase: gpmA (SAMEA390648701480); 2,3-bisphosphoglycerate-dependent phosphoglycerate mutase: gpmB (SAMEA390648702255).
  Ammonia <=> L-Glutamine. L-Glutamine + H2O <=> L-Glutamate + Ammonia (R00256, EC 6.3.5.5). Catalysed by carbamoyl-phosphate synthase large subunit: carB; carbamoyl-phosphate synthase small subunit: carA.
  L-Proline <=> (S)-1-Pyrroline-5-carboxylate. L-Proline + NAD+ <=> (S)-1-Pyrroline-5-carboxylate + NADH + H+ (R01248, EC 1.5.1.2). Catalysed by pyrroline-5-carboxylate reductase: proC (SAMEA390648703205).
  L-Proline <=> (S)-1-Pyrroline-5-carboxylate. L-Proline + NADP+ <=> (S)-1-Pyrroline-5-carboxylate + NADPH + H+ (R01251, EC 1.5.1.2). Catalysed by pyrroline-5-carboxylate reductase: proC.

This pathway is Biosynthesis of secondary metabolites - Bordetella trematum.
KEGG pathway btrm01110
